Pathway: Biosynthesis of cofactors - Streptococcus ruminantium
KEGG pathway srq01240
Organism: Streptococcus ruminantium (Prokaryotes > Bacteria > Bacilli > Streptococcus)
Projected from a reference pathway through KEGG orthologs, so not all of it need apply to this organism.
Class: Pathway map

Coenzyme A biosynthesis, pantothenate => CoA (module M00120, complete in this genome):
Step 1: Pantothenate => D-4'-Phosphopantothenate. ATP + Pantothenate <=> ADP + D-4'-Phosphopantothenate (R03018, EC 2.7.1.33). Catalysed by type I pantothenate kinase: SR187_4165.
Step 2: D-4'-Phosphopantothenate => (R)-4'-Phosphopantothenoyl-L-cysteine. CTP + D-4'-Phosphopantothenate + L-Cysteine <=> CMP + Diphosphate + (R)-4'-Phosphopantothenoyl-L-cysteine (R04231, EC 6.3.2.5). Catalysed by phosphopantothenate---cysteine ligase (CTP): SR187_5695.
Step 3: (R)-4'-Phosphopantothenoyl-L-cysteine => Pantetheine 4'-phosphate. (R)-4'-Phosphopantothenoyl-L-cysteine <=> Pantetheine 4'-phosphate + CO2 (R03269, EC 4.1.1.36). Catalysed by phosphopantothenoylcysteine decarboxylase: SR187_5700.
Step 4: Pantetheine 4'-phosphate => Dephospho-CoA. ATP + Pantetheine 4'-phosphate <=> Diphosphate + Dephospho-CoA (R03035, EC 2.7.7.3). Catalysed by pantetheine-phosphate adenylyltransferase: SR187_7550.
Step 5: Dephospho-CoA => CoA. ATP + Dephospho-CoA <=> ADP + CoA (R00130, EC 2.7.1.24). Catalysed by dephospho-CoA kinase: SR187_2835.

C1-unit interconversion, prokaryotes (module M00140, complete in this genome):
Step 1: Tetrahydrofolate => 5,10-Methylenetetrahydrofolate. 5,10-Methylenetetrahydrofolate + Glycine + H2O <=> Tetrahydrofolate + L-Serine (R00945, EC 2.1.2.1). Catalysed by glycine hydroxymethyltransferase: SR187_5145, SR187_5760.
Step 2: 5,10-Methylenetetrahydrofolate <=> 5,10-Methenyltetrahydrofolate. 5,10-Methylenetetrahydrofolate + NADP+ <=> 5,10-Methenyltetrahydrofolate + NADPH (R01220, EC 1.5.1.5). Catalysed by methylenetetrahydrofolate dehydrogenase (NADP+) / methenyltetrahydrofolate cyclohydrolase: SR187_2430.
Step 3: 5,10-Methenyltetrahydrofolate <=> 10-Formyltetrahydrofolate. 5,10-Methenyltetrahydrofolate + H2O <=> 10-Formyltetrahydrofolate + H+ (R01655, EC 3.5.4.9). Catalysed by methylenetetrahydrofolate dehydrogenase (NADP+) / methenyltetrahydrofolate cyclohydrolase: SR187_2430.
Step 4: 10-Formyltetrahydrofolate => Tetrahydrofolate. Tetrahydrofolate + Formate + ATP <=> ADP + Orthophosphate + 10-Formyltetrahydrofolate (R00943, EC 6.3.4.3). Catalysed by formate--tetrahydrofolate ligase: SR187_5690.

De novo pyrimidine biosynthesis, glutamine (+ PRPP) => UMP (module M00051, partly present):
Step 1: L-Glutamine => Carbamoyl phosphate. 2 ATP + L-Glutamine + HCO3- + H2O <=> 2 ADP + Orthophosphate + L-Glutamate + Carbamoyl phosphate (R00575, EC 6.3.5.5). Catalysed by carbamoyl-phosphate synthase large subunit: SR187_5390; carbamoyl-phosphate synthase small subunit: SR187_5395.
Step 2: Carbamoyl phosphate => N-Carbamoyl-L-aspartate. Carbamoyl phosphate + L-Aspartate <=> Orthophosphate + N-Carbamoyl-L-aspartate (R01397, EC 2.1.3.2). Catalysed by aspartate carbamoyltransferase catalytic subunit: SR187_5400.
Step 3: N-Carbamoyl-L-aspartate => (S)-Dihydroorotate. (S)-Dihydroorotate + H2O <=> N-Carbamoyl-L-aspartate (R01993, EC 3.5.2.3). Catalysed by dihydroorotase: SR187_4530.
Step 4: (S)-Dihydroorotate => Orotate. (S)-Dihydroorotate + Fumarate <=> Orotate + Succinate (R01867, EC 1.3.98.1). Catalysed by dihydroorotate dehydrogenase (fumarate): SR187_1325. Alternatively: (S)-Dihydroorotate + NAD+ <=> Orotate + H+ + NADH (R01869, EC 1.3.1.14). Catalysed by dihydroorotate dehydrogenase electron transfer subunit: SR187_4500; dihydroorotate dehydrogenase (NAD+) catalytic subunit: SR187_4505.
Step 5: Orotate + 5-Phospho-alpha-D-ribose 1-diphosphate => Orotidine 5'-phosphate. Orotidine 5'-phosphate + Diphosphate <=> Orotate + 5-Phospho-alpha-D-ribose 1-diphosphate (R01870, EC 2.4.2.10). Catalysed by orotate phosphoribosyltransferase: SR187_4515.
Step 6: Orotidine 5'-phosphate => UMP. Orotidine 5'-phosphate <=> UMP + CO2 (R00965, EC 4.1.1.23). Catalysed by orotidine-5'-phosphate decarboxylase: SR187_4510.

Pimeloyl-ACP biosynthesis, BioC-BioH pathway, malonyl-ACP => pimeloyl-ACP (module M00572, partly present):
Step 1: Malonyl-[acyl-carrier protein] => Malonyl-[acp] methyl ester. Reaction R09543. No gene is listed for this step.
Step 2: Malonyl-[acp] methyl ester => 3-Ketoglutaryl-[acp] methyl ester. Malonyl-[acp] methyl ester + Malonyl-[acyl-carrier protein] <=> 3-Ketoglutaryl-[acp] methyl ester + CO2 + Acyl-carrier protein (R10115, EC 2.3.1.179). Catalysed by 3-oxoacyl-[acyl-carrier-protein] synthase II: SR187_8075.
Step 3: 3-Ketoglutaryl-[acp] methyl ester => 3-Hydroxyglutaryl-[acp] methyl ester. 3-Ketoglutaryl-[acp] methyl ester + NADPH + H+ <=> 3-Hydroxyglutaryl-[acp] methyl ester + NADP+ (R10116, EC 1.1.1.100). Catalysed by 3-oxoacyl-[acyl-carrier protein] reductase: SR187_2780, SR187_8080.
Step 4: 3-Hydroxyglutaryl-[acp] methyl ester => Enoylglutaryl-[acp] methyl ester. 3-Hydroxyglutaryl-[acp] methyl ester <=> Enoylglutaryl-[acp] methyl ester + H2O (R10117, EC 4.2.1.59). Catalysed by 3-hydroxyacyl-[acyl-carrier-protein] dehydratase: fabZ (SR187_8065).
Step 5: Enoylglutaryl-[acp] methyl ester => Glutaryl-[acp] methyl ester. Reaction R10118. No gene is listed for this step.
Step 6: Glutaryl-[acp] methyl ester => 3-Ketopimeloyl-[acp] methyl ester. Glutaryl-[acp] methyl ester + Malonyl-[acyl-carrier protein] <=> 3-Ketopimeloyl-[acp] methyl ester + CO2 + Acyl-carrier protein (R10119, EC 2.3.1.179). Catalysed by 3-oxoacyl-[acyl-carrier-protein] synthase II: SR187_8075.
Step 7: 3-Ketopimeloyl-[acp] methyl ester => 3-Hydroxypimeloyl-[acp] methyl ester. 3-Ketopimeloyl-[acp] methyl ester + NADPH + H+ <=> 3-Hydroxypimeloyl-[acp] methyl ester + NADP+ (R10120, EC 1.1.1.100). Catalysed by 3-oxoacyl-[acyl-carrier protein] reductase: SR187_2780, SR187_8080.
Step 8: 3-Hydroxypimeloyl-[acp] methyl ester => Enoylpimeloyl-[acp] methyl ester. 3-Hydroxypimeloyl-[acp] methyl ester <=> Enoylpimeloyl-[acp] methyl ester + H2O (R10121, EC 4.2.1.59). Catalysed by 3-hydroxyacyl-[acyl-carrier-protein] dehydratase: fabZ.
Step 9: Enoylpimeloyl-[acp] methyl ester => Pimeloyl-[acyl-carrier protein] methyl ester. Reaction R10122. No gene is listed for this step.
Step 10: Pimeloyl-[acyl-carrier protein] methyl ester => Pimeloyl-[acyl-carrier protein]. Reaction R09725. No gene is listed for this step.

Adenine ribonucleotide biosynthesis, IMP => ADP,ATP (module M00049, partly present):
Step 1: IMP => N6-(1,2-Dicarboxyethyl)-AMP. GTP + IMP + L-Aspartate <=> GDP + Orthophosphate + N6-(1,2-Dicarboxyethyl)-AMP (R01135, EC 6.3.4.4). Catalysed by adenylosuccinate synthase: SR187_8965.
Step 2: N6-(1,2-Dicarboxyethyl)-AMP => AMP. N6-(1,2-Dicarboxyethyl)-AMP <=> Fumarate + AMP (R01083, EC 4.3.2.2). Catalysed by adenylosuccinate lyase: SR187_0310.
Step 3: AMP => ADP. ATP + AMP <=> 2 ADP (R00127, EC 2.7.4.3). Catalysed by adenylate kinase: SR187_0570.
Step 4: ADP => ATP. Reaction R00331. No gene is listed for this step.

Pyrimidine ribonucleotide biosynthesis, UMP => UDP/UTP,CDP/CTP (module M00052, partly present):
Step 1: UMP <=> UDP. ATP + UMP <=> ADP + UDP (R00158, EC 2.7.4.22). Catalysed by uridylate kinase: SR187_7090.
Step 2: UDP <=> UTP. Reaction R00156. No gene is listed for this step.
Step 3: UTP => CTP. ATP + UTP + Ammonia <=> ADP + Orthophosphate + CTP (R00571, EC 6.3.4.2). Catalysed by CTP synthase: SR187_1655. Alternatively: ATP + UTP + L-Glutamine + H2O <=> ADP + Orthophosphate + CTP + L-Glutamate (R00573, EC 6.3.4.2). Catalysed by CTP synthase: SR187_1655.
Step 4: CTP <=> CDP. Reaction R00570. No gene is listed for this step.

Glutathione biosynthesis, glutamate => glutathione (module M00118, partly present):
Step 1: L-Glutamate => gamma-L-Glutamyl-L-cysteine. ATP + L-Glutamate + L-Cysteine <=> ADP + Orthophosphate + gamma-L-Glutamyl-L-cysteine (R00894, EC 6.3.2.2). Catalysed by glutamate---cysteine ligase: gshB (SR187_8970).
Step 2: gamma-L-Glutamyl-L-cysteine => Glutathione. ATP + gamma-L-Glutamyl-L-cysteine + Glycine <=> ADP + Orthophosphate + Glutathione (R00497, EC 6.3.2.3). Catalysed by glutamate---cysteine ligase / glutathione synthase: gshB.

Further reactions:
L-Glutamate => L-Glutamyl-tRNA(Glu). tRNA(Glu) + L-Glutamate + ATP <=> L-Glutamyl-tRNA(Glu) + Diphosphate + AMP (R05578, EC 6.1.1.24). Catalysed by nondiscriminating glutamyl-tRNA synthetase: SR187_9340.
5-Amino-6-(5'-phospho-D-ribitylamino)uracil => 5-Amino-6-(1-D-ribitylamino)uracil. 5-Amino-6-(5'-phospho-D-ribitylamino)uracil + H2O <=> 5-Amino-6-(1-D-ribitylamino)uracil + Orthophosphate (R07280, EC 3.1.3.104). Catalysed by 5-amino-6-(5-phospho-D-ribitylamino)uracil phosphatase: SR187_8000.
Riboflavin => FMN. ATP + Riboflavin <=> ADP + FMN (R00549, EC 2.7.1.26). Catalysed by riboflavin kinase / FMN adenylyltransferase: SR187_4080.
FMN => FAD. ATP + FMN <=> Diphosphate + FAD (R00161, EC 2.7.7.2). Catalysed by riboflavin kinase / FMN adenylyltransferase: SR187_4080.
Adenylyl-[sulfur-carrier protein] => Thiocarboxy-[sulfur-carrier protein]. [Enzyme]-S-sulfanylcysteine + Adenylyl-[sulfur-carrier protein] + Reduced acceptor <=> AMP + Thiocarboxy-[sulfur-carrier protein] + [Enzyme]-cysteine + Acceptor (R07461, EC 2.8.1.4). Catalysed by tRNA uracil 4-sulfurtransferase: thiI (SR187_5455).
1,4-Dihydroxy-2-naphthoate + all-trans-Polyprenyl diphosphate => Demethylmenaquinol. all-trans-Polyprenyl diphosphate + 1,4-Dihydroxy-2-naphthoate <=> Demethylmenaquinol + Diphosphate + CO2 (R10757, EC 2.5.1.74). Catalysed by 1,4-dihydroxy-2-naphthoate polyprenyltransferase: SR187_7900.
Nicotinate D-ribonucleotide => Deamino-NAD+. ATP + Nicotinate D-ribonucleotide <=> Diphosphate + Deamino-NAD+ (R03005, EC 2.7.7.18). Catalysed by nicotinate-nucleotide adenylyltransferase: SR187_1835.
Deamino-NAD+ => NAD+. ATP + Deamino-NAD+ + Ammonia <=> AMP + Diphosphate + NAD+ (R00189, EC 6.3.1.5). Catalysed by NAD+ synthase: SR187_7525.
D-Fructose 6-phosphate => D-Mannose 6-phosphate. D-Mannose 6-phosphate <=> D-Fructose 6-phosphate (R00772, EC 5.3.1.8). Catalysed by mannose-6-phosphate isomerase: SR187_2680.
7,8-Dihydroneopterin => 6-(Hydroxymethyl)-7,8-dihydropterin. 7,8-Dihydroneopterin <=> Glycolaldehyde + 6-(Hydroxymethyl)-7,8-dihydropterin (R03504, EC 4.1.2.25). Catalysed by 7,8-dihydroneopterin aldolase/epimerase/oxygenase: SR187_3660.
6-(Hydroxymethyl)-7,8-dihydropterin => Dihydropteroate. 6-(Hydroxymethyl)-7,8-dihydropterin + 4-Aminobenzoate <=> Dihydropteroate + H2O (R03066, EC 2.5.1.15). Catalysed by dihydropteroate synthase: SR187_3655.
6-Hydroxymethyl-7,8-dihydropterin diphosphate => Dihydropteroate. 6-Hydroxymethyl-7,8-dihydropterin diphosphate + 4-Aminobenzoate <=> Diphosphate + Dihydropteroate (R03067, EC 2.5.1.15). Catalysed by dihydropteroate synthase: SR187_3655.
Dihydropteroate => Dihydrofolate. ATP + Dihydropteroate + L-Glutamate <=> ADP + Orthophosphate + Dihydrofolate (R02237, EC 6.3.2.12, 6.3.2.17). Catalysed by dihydrofolate synthase / folylpolyglutamate synthase: SR187_0395, SR187_0865.
Dihydrofolate <=> Tetrahydrofolate. Tetrahydrofolate + NAD+ <=> Dihydrofolate + NADH + H+ (R00936, EC 1.5.1.3). Catalysed by dihydrofolate reductase: SR187_5205.
Dihydrofolate <=> Tetrahydrofolate. Tetrahydrofolate + NADP+ <=> Dihydrofolate + NADPH + H+ (R00939, EC 1.5.1.3). Catalysed by dihydrofolate reductase: SR187_5205.
D-Glucose 1-phosphate => UDP-glucose. UTP + D-Glucose 1-phosphate <=> Diphosphate + UDP-glucose (R00289, EC 2.7.7.9). Catalysed by UTP--glucose-1-phosphate uridylyltransferase: SR187_9405.
beta-D-Glucuronoside => D-Glucuronate. H2O + beta-D-Glucuronoside <=> D-Glucuronate + Alcohol (R01478, EC 3.2.1.31). Catalysed by beta-glucuronidase: SR187_3590.
2-Oxo-3-hydroxy-4-phosphobutanoate <=> O-Phospho-4-hydroxy-L-threonine. O-Phospho-4-hydroxy-L-threonine + 2-Oxoglutarate <=> 2-Oxo-3-hydroxy-4-phosphobutanoate + L-Glutamate (R05085, EC 2.6.1.52). Catalysed by phosphoserine aminotransferase: SR187_3200.
Thiamine => Thiamin diphosphate. ATP + Thiamine <=> AMP + Thiamin diphosphate (R00619, EC 2.7.6.2). Catalysed by thiamine pyrophosphokinase: SR187_9210.
L-Valine <=> 3-Methyl-2-oxobutanoic acid. L-Valine + 2-Oxoglutarate <=> 3-Methyl-2-oxobutanoic acid + L-Glutamate (R01214, EC 2.6.1.42). Catalysed by branched-chain amino acid aminotransferase: SR187_5495.
Dihydrolipoylprotein => Enzyme N6-(dihydrolipoyl)lysine. Dihydrolipoylprotein + Lipoyl-carrier protein E2 <=> Glycine cleavage system H + Enzyme N6-(dihydrolipoyl)lysine (R12432, EC 2.3.1.204). Catalysed by lipoyl-[GcvH]:protein N-lipoyltransferase: SR187_1555.
GTP => 7,8-Dihydroneopterin 3'-triphosphate. GTP + H2O <=> 7,8-Dihydroneopterin 3'-triphosphate + Formate (R00424, EC 3.5.4.16). Catalysed by GTP cyclohydrolase IA: folE (SR187_3650).
NAD+ => NADP+. ATP + NAD+ <=> ADP + NADP+ (R00104, EC 2.7.1.23). Catalysed by NAD+ kinase: SR187_4270.
Dihydrofolate <=> Folate. Dihydrofolate + NAD+ <=> Folate + NADH + H+ (R02235, EC 1.5.1.3). Catalysed by dihydrofolate reductase: SR187_5205.
Folate => Tetrahydrofolate. Tetrahydrofolate + 2 NAD+ <=> Folate + 2 NADH + 2 H+ (R00937, EC 1.5.1.3). Catalysed by dihydrofolate reductase: SR187_5205.
Tetrahydrofolate <=> THF-L-glutamate. ATP + Tetrahydrofolate + L-Glutamate <=> ADP + Orthophosphate + THF-L-glutamate (R00942, EC 6.3.2.17). Catalysed by dihydrofolate synthase / folylpolyglutamate synthase: SR187_0395, SR187_0865.
Folate => Tetrahydrofolate. Tetrahydrofolate + 2 NADP+ <=> Folate + 2 NADPH + 2 H+ (R00940, EC 1.5.1.3). Catalysed by dihydrofolate reductase: SR187_5205.
Dihydrofolate <=> Folate. Dihydrofolate + NADP+ <=> Folate + NADPH + H+ (R02236, EC 1.5.1.3). Catalysed by dihydrofolate reductase: SR187_5205.
Enzyme N6-(dihydrolipoyl)lysine <=> Enzyme N6-(lipoyl)lysine. Enzyme N6-(dihydrolipoyl)lysine + NAD+ <=> Enzyme N6-(lipoyl)lysine + NADH + H+ (R07618, EC 1.8.1.4). Catalysed by dihydrolipoyl dehydrogenase: SR187_8340.
Pyridoxal <=> Pyridoxal phosphate. ATP + Pyridoxal <=> ADP + Pyridoxal phosphate (R00174, EC 2.7.1.35). Catalysed by pyridoxine kinase: SR187_1620.
L-Methionine => S-Adenosyl-L-methionine. Orthophosphate + Diphosphate + S-Adenosyl-L-methionine <=> ATP + L-Methionine + H2O (R00177, EC 2.5.1.6). Catalysed by S-adenosylmethionine synthetase: SR187_2620.
Nicotinate => Nicotinate D-ribonucleotide. Nicotinate D-ribonucleotide + Diphosphate + ADP + Orthophosphate <=> Nicotinate + 5-Phospho-alpha-D-ribose 1-diphosphate + ATP + H2O + H+ (R01724, EC 6.3.4.21). Catalysed by nicotinate phosphoribosyltransferase: SR187_7520.
Pyridoxine <=> Pyridoxine phosphate. ATP + Pyridoxine <=> ADP + Pyridoxine phosphate (R01909, EC 2.7.1.35). Catalysed by pyridoxine kinase: SR187_1620.
L-Cysteine => [Enzyme]-S-sulfanylcysteine. [Enzyme]-cysteine + L-Cysteine <=> [Enzyme]-S-sulfanylcysteine + L-Alanine (R07460, EC 2.8.1.7). Catalysed by cysteine desulfurase: SR187_4250, SR187_5460.
Octanoic acid => [Lipoyl-carrier protein E2]-N6-octanoyl-L-lysine. ATP + Octanoic acid + Lipoyl-carrier protein E2 <=> [Lipoyl-carrier protein E2]-N6-octanoyl-L-lysine + AMP + Diphosphate (R12429, EC 6.3.1.20). Catalysed by lipoate---protein ligase: SR187_1585, SR187_8240.
7,8-Dihydrobiopterin => Tetrahydrobiopterin. Tetrahydrobiopterin + NADP+ <=> 7,8-Dihydrobiopterin + NADPH + H+ (R11765, EC 1.5.1.3). Catalysed by dihydrofolate reductase: SR187_5205.
THF-polyglutamate <=> THF-polyglutamate. ATP + THF-polyglutamate(n) + L-Glutamate <=> ADP + Orthophosphate + THF-polyglutamate(n+1) (R04241, EC 6.3.2.17). Catalysed by dihydrofolate synthase / folylpolyglutamate synthase: SR187_0395, SR187_0865.

Other genes on the map:
SR187_3665: 2-amino-4-hydroxy-6-hydroxymethyldihydropteridine diphosphokinase [K00950; EC 2.7.6.3]

Modules complete in this genome:
C1-unit interconversion, prokaryotes (M00140)
Coenzyme A biosynthesis, pantothenate => CoA (M00120)
